Lactobacillus paracasei subsp. paracasei Lpp230 (Tjmoutinho/Lactobacillus): Reactions with no subsystem (part 1 of 2)
Organism: Lacticaseibacillus paracasei subsp. paracasei Lpp230
294 reactions and 228 genes.

reaction | equation | compartment | EC | gene rule | PMID
rxn00390_c: N-Acyl-L-aspartate amidohydrolase | H2O + N-Acyl-L-aspartate ⇌ L-Aspartate + Carboxylic acid | cytosol | 3.5.1.15 | 1256219_._3_._peg_._495 | -
rxn12637_c: aminopeptidase | H2O + gly-asp-L ⇌ Glycine + L-Aspartate | cytosol | 3.4.13.18 | 1256219_._3_._peg_._1063 or (1256219_._3_._peg_._14 or 1256219_._3_._peg_._1673) | -
rxn12846_c: Gly-Phe aminopeptidase | H2O + Gly-Phe ⇌ Glycine + L-Phenylalanine | cytosol | 3.4.11.2 | 1256219_._3_._peg_._1063 or (1256219_._3_._peg_._14 or 1256219_._3_._peg_._1673) | -
rxn12641_c: aminopeptidase | H2O + L-alanylglycine ⇌ Glycine + L-Alanine | cytosol | 3.4.13.18 | 1256219_._3_._peg_._1063 or (1256219_._3_._peg_._14 or 1256219_._3_._peg_._1673) | -
rxn12847_c: Gly-Try aminopeptidase | H2O + Gly-Tyr ⇌ Glycine + L-Tyrosine | cytosol | 3.4.11.2 | 1256219_._3_._peg_._1063 or (1256219_._3_._peg_._14 or 1256219_._3_._peg_._1673) | -
rxn12646_c: aminopeptidase | H2O + Gly-Gln ⇌ Glycine + L-Glutamine | cytosol | 3.4.13.18 | 1256219_._3_._peg_._1063 or (1256219_._3_._peg_._14 or 1256219_._3_._peg_._1673) | -
rxn12844_c: Gly-Cys aminopeptidase | H2O + Gly-Cys ⇌ Glycine + L-Cysteine | cytosol | 3.4.11.2 | 1256219_._3_._peg_._1063 or (1256219_._3_._peg_._14 or 1256219_._3_._peg_._1673) | -
rxn12634_c: methionyl aminopeptidase | H2O + gly-glu-L ⇌ L-Glutamate + Glycine | cytosol | - | 1256219_._3_._peg_._1063 or (1256219_._3_._peg_._14 or 1256219_._3_._peg_._1673) | -
rxn01210_c: 10-Formyltetrahydrofolate:L-glutamate ligase (ADP-forming) | ATP + L-Glutamate + 10-Formyltetrahydrofolate → ADP + Phosphate + H+ + 10-Formyl-THF-L-glutamate | cytosol | 6.3.2.12, 6.3.2.17 | 1256219_._3_._peg_._878 and 1256219_._3_._peg_._878 | -
rxn12640_c: methionyl aminopeptidase | H2O + ala-L-glu-L ⇌ L-Glutamate + L-Alanine | cytosol | - | 1256219_._3_._peg_._1063 or (1256219_._3_._peg_._14 or 1256219_._3_._peg_._1673) | -
rxn02339_c: 4-Hydroxy-L-glutamate:2-oxoglutarate aminotransferase | 2-Oxoglutarate + 4-Hydroxy-L-glutamate ⇌ L-Glutamate + 4-Hydroxy-2-oxoglutarate | cytosol | 2.6.1.23 | 1256219_._3_._peg_._1437 or 1256219_._3_._peg_._15 | -
rxn00181_c: ATP:L-glutamate 1-phosphotransferase | ATP + L-Glutamate + H+ ⇌ ADP + L-Glutamyl 1-phosphate | cytosol | 2.7.2.13 | 1256219_._3_._peg_._1257 | -
bio1: GramPositiveBiomass auto biomass | 41.2914 ATP + 0.00793966 NAD + 0.00793966 NADP + 0.00793966 CoA + 0.00793966 FAD + 0.00793966 Pyridoxal phosphate + 0.00793966 S-Adenosyl-L-methionine + 0.261005 L-Glutamate + 0.00793966 Heme + 0.00793966 Mn2+ + 0.409331 Glycine + 0.00793966 Zn2+ + 0.267561 L-Alanine + 0.0424026 GTP + 0.323695 L-Lysine + 0.148326 L-Aspartate + 0.00793966 GSH + 0.00793966 Sulfate + 0.193398 L-Arginine + 0.0261242 CTP + 0.261005 L-Glutamine + 0.216753 L-Serine + 0.00793966 TPP + 0.00793966 Cu2+ + 0.113498 L-Methionine + 0.0282247 UTP + 0.00793966 Ca2+ + 0.0544956 L-Tryptophan + 0.176189 L-Phenylalanine + 41.257 H+ + 0.11104 L-Tyrosine + 0.056954 L-Cysteine + 0.00793966 Tetrahydrofolate + 0.00793966 Cl- + 0.34746 L-Leucine + 0.0144316 dATP + 0.00793966 Putrescine + 0.0819482 L-Histidine + 0.161028 L-Proline + 0.148326 L-Asparagine + 0.00793966 Co2+ + 0.307716 L-Valine + 0.186842 L-Threonine + 0.00793966 Calomide + 0.00793966 10-Formyltetrahydrofolate + 0.00793966 K+ + 0.00793966 Riboflavin + 0.0124429 dGTP + 0.00793966 Mg + 0.00793966 Spermidine + 0.270429 L-Isoleucine + 0.00793966 5-Methyltetrahydrofolate + 0.0124429 dCTP + 0.0144316 TTP + 0.00793966 Siroheme + 0.00180606 Bactoprenyl diphosphate + 0.00793966 Fe2+ + 0.00793966 fe3 + 0.00180606 tcam + 0.00793966 ACP + 0.00793966 2-Demethylmenaquinone 8 + 0.00793966 Menaquinone 8 + 0.00858713 phosphatidylethanolamine dioctadecanoyl + 0.00858713 Phosphatidylglycerol dioctadecanoyl + 0.00793966 Ubiquinone-8 + 0.00180606 Peptidoglycan polymer (n subunits) + 0.00180606 glycerol teichoic acid (n=45), linked, unsubstituted + 0.00180606 glycerol teichoic acid (n=45), linked, D-ala substituted + 0.00180606 glycerol teichoic acid (n=45), linked, glucose substituted + 0.00858713 Diisoheptadecanoylphosphatidylethanolamine + 0.00858713 Dianteisoheptadecanoylphosphatidylethanolamine + 0.00858713 Diisoheptadecanoylphosphatidylglycerol + 0.00858713 Dianteisoheptadecanoylphosphatidylglycerol + 0.00180606 Stearoyllipoteichoic acid (n=24), linked, unsubstituted + 0.00180606 Isoheptadecanoyllipoteichoic acid (n=24), linked, unsubstituted + 0.00180606 Anteisoheptadecanoyllipoteichoic acid (n=24), linked, unsubstituted + 0.00180606 Stearoyllipoteichoic acid (n=24), linked, glucose substituted + 0.00180606 Isoheptadecanoyllipoteichoic acid (n=24), linked, glucose substituted + 0.00180606 Anteisoheptadecanoyllipoteichoic acid (n=24), linked, glucose substituted + 0.00180606 Stearoyllipoteichoic acid (n=24), linked, N-acetyl-D-glucosamine + 0.00180606 Isoheptadecanoyllipoteichoic acid (n=24), linked, N-acetyl-D-glucosamine + 0.00180606 Anteisoheptadecanoyllipoteichoic acid (n=24), linked, N-acetyl-D-glucosamine + 0.00180606 Stearoyllipoteichoic acid (n=24), linked, D-alanine substituted + 0.00180606 Isoheptadecanoyllipoteichoic acid (n=24), linked, D-alanine substituted + 0.00180606 Anteisoheptadecanoyllipoteichoic acid (n=24), linked, D-alanine substituted + 0.00858713 Stearoylcardiolipin (B. subtilis) + 0.00858713 Isoheptadecanoylcardiolipin (B. subtilis) + 0.00858713 Anteisoheptadecanoylcardiolipin (B. subtilis) + Protein biosynthesis + DNA replication + RNA transcription → 45.354 H2O + 41.257 ADP + 41.2491 Phosphate + 0.184895 PPi + 0.00793966 Dimethylbenzimidazole + 0.00793966 Cobinamide + Biomass + 0.00793966 apo-ACP + 0.00722423 Peptidoglycan polymer (n-1 subunits) | cytosol | - | - | -
rxn10199_c: Peptidoglycan subunit synthesis | Undecaprenyl-diphospho-N-acetylmuramoyl--N-acetylglucosamine-L-ala-D-glu-meso-2-6-diaminopimeloyl-D-ala-D-ala + Peptidoglycan polymer (n-1 subunits) ⇌ Bactoprenyl diphosphate + Peptidoglycan polymer (n subunits) | cytosol | - | 1256219_._3_._peg_._1551 or 1256219_._3_._peg_._2198 or 1256219_._3_._peg_._2383 | -
rxn10195_c: Teichoic acid (glucose substituted) export | Prenol-45n teichoic acid-glucose substituted + Peptidoglycan polymer (n-1 subunits) → H+ + Undecaprenylphosphate + glycerol teichoic acid (n=45), linked, glucose substituted | cytosol | 3.6.3.40 | - | -
rxn10196_c: Teichoic acid (D-alanine substituted) export | Prenol-45n teichoic acid-alanine substituted + Peptidoglycan polymer (n-1 subunits) → H+ + Undecaprenylphosphate + glycerol teichoic acid (n=45), linked, D-ala substituted | cytosol | 3.6.3.40 | - | -
rxn10194_c: Teichoic acid (unsubstituted) export | Prenol-45n teichoic acid + Peptidoglycan polymer (n-1 subunits) → H+ + Undecaprenylphosphate + glycerol teichoic acid (n=45), linked, unsubstituted | cytosol | 3.6.3.40 | - | -
rxn12644_c: methionyl aminopeptidase | H2O + ala-L-Thr-L ⇌ L-Alanine + L-Threonine | cytosol | - | 1256219_._3_._peg_._1063 or (1256219_._3_._peg_._14 or 1256219_._3_._peg_._1673) | -
rxn12639_c: aminopeptidase | H2O + Ala-Gln ⇌ L-Alanine + L-Glutamine | cytosol | 3.4.13.18 | 1256219_._3_._peg_._1063 or (1256219_._3_._peg_._14 or 1256219_._3_._peg_._1673) | -
rxn12633_c: aminopeptidase | H2O + ala-L-asp-L ⇌ L-Alanine + L-Aspartate | cytosol | 3.4.13.18 | 1256219_._3_._peg_._1063 or (1256219_._3_._peg_._14 or 1256219_._3_._peg_._1673) | -
rxn12642_c: aminopeptidase | H2O + Ala-His ⇌ L-Alanine + L-Histidine | cytosol | 3.4.13.18 | 1256219_._3_._peg_._1063 or (1256219_._3_._peg_._14 or 1256219_._3_._peg_._1673) | -
rxn12636_c: methionyl aminopeptidase | H2O + H+ + met-L-ala-L ⇌ L-Alanine + L-Methionine | cytosol | - | 1256219_._3_._peg_._1063 or (1256219_._3_._peg_._14 or 1256219_._3_._peg_._1673) | -
rxn12635_c: aminopeptidase | H2O + Gly-Met ⇌ Glycine + L-Methionine | cytosol | 3.4.13.18 | 1256219_._3_._peg_._1063 or (1256219_._3_._peg_._14 or 1256219_._3_._peg_._1673) | -
rxn12845_c: Gly-Leu aminopeptidase | H2O + Gly-Leu ⇌ Glycine + L-Leucine | cytosol | 3.4.11.2 | 1256219_._3_._peg_._1063 or (1256219_._3_._peg_._14 or 1256219_._3_._peg_._1673) | -
rxn03094_c: Glycodeoxycholate amidohydrolase | H2O + Glycodeoxycholate ⇌ Glycine + Deoxycholate | cytosol | 3.5.1.24 | 1256219_._3_._peg_._2235 or 1256219_._3_._peg_._688 | -
rxn12645_c: methionyl aminopeptidase | H2O + gly-asn-L ⇌ Glycine + L-Asparagine | cytosol | - | 1256219_._3_._peg_._1063 or (1256219_._3_._peg_._14 or 1256219_._3_._peg_._1673) | -
rxn03095_c: Taurodeoxycholate amidohydrolase | H2O + Taurodeoxycholate ⇌ Taurine + Deoxycholate | cytosol | 3.5.1.24 | 1256219_._3_._peg_._2235 or 1256219_._3_._peg_._688 | -
rxn01854_c: N(alpha)-Benzyloxycarbonyl-L-leucine urethanehydrolase | H2O + H+ + N(alpha)-Benzyloxycarbonyl-L-leucine ⇌ CO2 + L-Leucine + Phenylcarbinol | cytosol | 3.5.1.64 | 1256219_._3_._peg_._2015 | -
rxn00859_c: L-Histidinol:NAD+ oxidoreductase | H2O + 2 NAD + L-Histidinol ⇌ 2 NADH + 3 H+ + L-Histidine | cytosol | 1.1.1.23 | 1256219_._3_._peg_._267 | -
rxn09310_c: thiazole phosphate synthesis | ATP + L-Tyrosine + L-Cysteine + 1-deoxy-D-xylulose5-phosphate → H2O + CO2 + PPi + AMP + L-Alanine + 2 H+ + 4-Methyl-5--2-phosphoethyl-thiazole + 4-Hydroxy-benzylalcohol | cytosol | - | 1256219_._3_._peg_._1082 | -
rxn06062_c: O-Acylcarnitine acylhydrolase | H2O + O-Acylcarnitine ⇌ Carboxylic acid + H+ + Carnitine | cytosol | 3.1.1.28 | 1256219_._3_._peg_._1359 | -
rxn05824_c: Acyl-CoA hydrolase | H2O + Acyl-CoA ⇌ CoA + Carboxylic acid + 2 H+ | cytosol | 3.1.2.18, 3.1.2.19, 3.1.2.20 | 1256219_._3_._peg_._2307 | -
rxn10298_c: palmitoyl-lipoteichoic acid synthesis (n=24), linked, glucose substituted | 24 UDP-glucose + Palmitoyllipoteichoic acid (n=24), linked, unsubstituted ⇌ 24 UDP + Palmitoyllipoteichoic acid (n=24), linked, glucose substituted | cytosol | 2.4.1.52 | 1256219_._3_._peg_._1375 or 1256219_._3_._peg_._1376 or 1256219_._3_._peg_._2253 or 1256219_._3_._peg_._2254 | -
rxn05250_c: FACOAL160(ISO) | ATP + CoA + fa6 → PPi + AMP + fa6coa | cytosol | 6.2.1.3 | 1256219_._3_._peg_._1885 | -
rxn05456_c: 14-methyl-pentadecanoyl-ACP:[acyl-carrier-protein] transferase | CoA + 2 H+ + 14-methyl-pentadecanoyl-ACP ⇌ fa6coa + ACP | cytosol | 2.3.1.0 | 1256219_._3_._peg_._607 | -
rxn05457_c: [Acyl-carrier-protein] acetyltransferase | CoA + Myristoyl-ACP ⇌ Myristoyl-CoA + ACP | cytosol | - | 1256219_._3_._peg_._607 | -
rxn05459_c: stearyl-ACP:[acyl-carrier-protein] transferase | CoA + H+ + Octodecanoyl-ACP ⇌ strcoa + ACP | cytosol | 2.3.1.3 | 1256219_._3_._peg_._607 | -
rxn05453_c: 13-methyl-tetra-decanoyl-ACP:[acyl-carrier-protein] transferase | CoA + 2 H+ + 13-methyl-tetra-decanoyl-ACP ⇌ fa3coa + ACP | cytosol | 2.3.1.0 | 1256219_._3_._peg_._607 | -
rxn05358_c: 2-methylbutanoyl-CoA:[acyl-carrier-protein] transferase | 2-Methylbutyryl-CoA + ACP ⇌ CoA + H+ + 2-methylbutyryl-ACP | cytosol | 2.3.1.0 | 1256219_._3_._peg_._607 | -
rxn05359_c: 4-methyl-3-oxo-hexanoyl-ACP:malonyl-[acyl-carrier-protein] C-acyltransferase (decarboxylating) | Malonyl-acyl-carrierprotein- + 2-methylbutyryl-ACP → CO2 + ACP + 4-methyl-3-oxo-hexanoyl-ACP | cytosol | 2.3.1.0 | 1256219_._3_._peg_._603 and 1256219_._3_._peg_._609 | -
rxn05408_c: 2-methylpropionyl-CoA:[acyl-carrier-protein] transferase | Isobutyryl-CoA + ACP ⇌ CoA + H+ + isobutyryl-ACP | cytosol | 2.3.1.0 | 1256219_._3_._peg_._607 | -
rxn05409_c: 2-methylpropionyl-ACP:malonyl-[acyl-carrier-protein] C-acyltransferase (decarboxylating) | Malonyl-acyl-carrierprotein- + isobutyryl-ACP → CO2 + ACP + 4-methyl-3-oxo-pentanoyl-ACP | cytosol | 2.3.1.0 | 1256219_._3_._peg_._603 and 1256219_._3_._peg_._609 | -
rxn05452_c: 14-methyl-hexa-decanoyl-ACP:[acyl-carrier-protein] transferase | CoA + 2 H+ + 14-methyl-hexa-decanoyl-ACP ⇌ fa12coa + ACP | cytosol | 2.3.1.0 | 1256219_._3_._peg_._607 | -
rxn10215_c: anteisoheptadecanoyl-1-acylglycerol-3-phosphate O-acyltransferase | fa12coa + 1-anteisoheptadecanoyl-sn-glycerol 3-phosphate → CoA + H+ + 1,2-dianteisoheptadecanoyl-sn-glycerol 3-phosphate | cytosol | 2.3.1.51 | - | -
rxn10254_c: anteisoheptadecanoyl-Diacylglycerol kinase | ATP + 1,2-Dianteisoheptadecanoyl-sn-glycerol ⇌ ADP + 1,2-dianteisoheptadecanoyl-sn-glycerol 3-phosphate | cytosol | 2.7.1.107 | 1256219_._3_._peg_._623 | -
rxn10221_c: anteisoheptadecanoyl-phosphatidate cytidylyltransferase | CTP + 1,2-dianteisoheptadecanoyl-sn-glycerol 3-phosphate ⇌ PPi + H+ + CDP-1,2-dianteisoheptadecanoylglycerol | cytosol | 2.7.7.41 | 1256219_._3_._peg_._1276 | -
rxn10260_c: anteisoheptadecanoyl-CDPdiacylglycerol:sn-glycerol-3-phosphate 3-phosphatidyltransferase | Glycerol-3-phosphate + CDP-1,2-dianteisoheptadecanoylglycerol ⇌ CMP + Dianteisoheptadecanoylphosphatidylglycerophosphate | cytosol | 2.7.8.5 | 1256219_._3_._peg_._1345 | -
rxn10266_c: anteisoheptadecanoyl-Phosphatidylglycerophosphate phosphohydrolase | H2O + Dianteisoheptadecanoylphosphatidylglycerophosphate → Phosphate + H+ + Dianteisoheptadecanoylphosphatidylglycerol | cytosol | 3.1.3.27 | - | -
rxn10338_c: anteisoheptadecanoyl-cardiolipin synthase | 2 Dianteisoheptadecanoylphosphatidylglycerol → Glycerol + Anteisoheptadecanoylcardiolipin (B. subtilis) | cytosol | - | - | -
rxn08669_c: Glycerophosphodiester phosphodiesterase (Glycerophosphoglycerol) | H2O + Glycerophosphoglycerol ⇌ H+ + Glycerol-3-phosphate + Glycerol | cytosol | 3.1.4.46 | 1256219_._3_._peg_._1546 or 1256219_._3_._peg_._2376 or 1256219_._3_._peg_._488 | -
rxn10262_c: isopentadecanoyl-CDPdiacylglycerol:sn-glycerol-3-phosphate 3-phosphatidyltransferase | Glycerol-3-phosphate + CDP-1,2-diisopentadecanoylglycerol ⇌ CMP + Diisopentadecanoylphosphatidylglycerophosphate | cytosol | 2.7.8.5 | 1256219_._3_._peg_._1345 | -
rxn10263_c: anteisopentadecanoyl-CDPdiacylglycerol:sn-glycerol-3-phosphate 3-phosphatidyltransferase | Glycerol-3-phosphate + CDP-1,2-dianteisopentadecanoylglycerol ⇌ CMP + Dianteisopentadecanoylphosphatidylglycerophosphate | cytosol | 2.7.8.5 | 1256219_._3_._peg_._1345 | -
rxn09111_c: Phosphatidylglycerol synthase (n-C16:0) | Glycerol-3-phosphate + CDP-1,2-dihexadecanoylglycerol ⇌ CMP + Phosphatidylglycerophosphate dihexadecanoyl | cytosol | 2.7.8.5 | 1256219_._3_._peg_._1345 | -
rxn09114_c: Phosphatidylglycerol synthase (n-C18:1) | Glycerol-3-phosphate + CDP-1,2-dioctadec-11-enoylglycerol ⇌ CMP + Phosphatidylglycerophosphate dioctadec-11-enoyl | cytosol | 2.7.8.5 | 1256219_._3_._peg_._1345 | -
rxn10264_c: isohexadecanoyl-CDPdiacylglycerol:sn-glycerol-3-phosphate 3-phosphatidyltransferase | Glycerol-3-phosphate + CDP-1,2-diisohexadecanoylglycerol ⇌ CMP + Diisohexadecanoylphosphatidylglycerophosphate | cytosol | 2.7.8.5 | 1256219_._3_._peg_._1345 | -
rxn08557_c: glycerol-3-phosphate dehydrogenase (menaquinone-8) | Glycerol-3-phosphate + Menaquinone 8 → Glycerone-phosphate + Menaquinol 8 | cytosol | 1.1.99.5 | 1256219_._3_._peg_._1778 | -
rxn09113_c: Phosphatidylglycerol synthase (n-C18:0) | Glycerol-3-phosphate + CDP-1,2-dioctadecanoylglycerol ⇌ CMP + Phosphatidylglycerophosphate dioctadecanoyl | cytosol | 2.7.8.5 | 1256219_._3_._peg_._1345 | -
rxn09110_c: Phosphatidylglycerol synthase (n-C14:1) | Glycerol-3-phosphate + CDP-1,2-ditetradec-7-enoylglycerol ⇌ CMP + Phosphatidylglycerophosphate ditetradec-7-enoyl | cytosol | 2.7.8.5 | 1256219_._3_._peg_._1345 | -
rxn09109_c: Phosphatidylglycerol synthase (n-C14:0) | Glycerol-3-phosphate + CDP-1,2-ditetradecanoylglycerol ⇌ CMP + Phosphatidylglycerophosphate ditetradecanoyl | cytosol | 2.7.8.5 | 1256219_._3_._peg_._1345 | -
rxn10259_c: isoheptadecanoyl-CDPdiacylglycerol:sn-glycerol-3-phosphate 3-phosphatidyltransferase | Glycerol-3-phosphate + CDP-1,2-diisoheptadecanoylglycerol ⇌ CMP + Diisoheptadecanoylphosphatidylglycerophosphate | cytosol | 2.7.8.5 | 1256219_._3_._peg_._1345 | -
rxn10265_c: isoheptadecanoyl-Phosphatidylglycerophosphate phosphohydrolase | H2O + Diisoheptadecanoylphosphatidylglycerophosphate → Phosphate + H+ + Diisoheptadecanoylphosphatidylglycerol | cytosol | 3.1.3.27 | - | -
rxn10337_c: isoheptadecanoyl-cardiolipin synthase | 2 Diisoheptadecanoylphosphatidylglycerol → Glycerol + Isoheptadecanoylcardiolipin (B. subtilis) | cytosol | - | - | -
rxn10261_c: isotetradecanoyl-CDPdiacylglycerol:sn-glycerol-3-phosphate 3-phosphatidyltransferase | Glycerol-3-phosphate + CDP-1,2-diisotetradecanoylglycerol ⇌ CMP + Diisotetradecanoylphosphatidylglycerophosphate | cytosol | 2.7.8.5 | 1256219_._3_._peg_._1345 | -
rxn09108_c: Phosphatidylglycerol synthase (n-C12:0) | Glycerol-3-phosphate + CDP-1,2-didodecanoylglycerol ⇌ CMP + Phosphatidylglycerophosphate didodecanoyl | cytosol | 2.7.8.5 | 1256219_._3_._peg_._1345 | -
rxn09112_c: Phosphatidylglycerol synthase (n-C16:1) | Glycerol-3-phosphate + CDP-1,2-dihexadec-9-enoylglycerol ⇌ CMP + Phosphatidylglycerophosphate dihexadec-9-enoyl | cytosol | 2.7.8.5 | 1256219_._3_._peg_._1345 | -
rxn10205_c: isoheptadecanoyl-glycerol-3-phosphate O-acyltransferase | Glycerol-3-phosphate + fa11coa → CoA + 1-isoheptadecanoyl-sn-glycerol 3-phosphate | cytosol | 2.3.1.15 | - | -
rxn10214_c: isoheptadecanoyl-1-acylglycerol-3-phosphate O-acyltransferase | fa11coa + 1-isoheptadecanoyl-sn-glycerol 3-phosphate → CoA + H+ + 1,2-diisoheptadecanoyl-sn-glycerol 3-phosphate | cytosol | 2.3.1.51 | - | -
rxn10253_c: isoheptadecanoyl-Diacylglycerol kinase | ATP + 1,2-Diisoheptadecanoyl-sn-glycerol ⇌ ADP + 1,2-diisoheptadecanoyl-sn-glycerol 3-phosphate | cytosol | 2.7.1.107 | 1256219_._3_._peg_._623 | -
rxn10220_c: isoheptadecanoyl-phosphatidate cytidylyltransferase | CTP + 1,2-diisoheptadecanoyl-sn-glycerol 3-phosphate ⇌ PPi + H+ + CDP-1,2-diisoheptadecanoylglycerol | cytosol | 2.7.7.41 | 1256219_._3_._peg_._1276 | -
rxn10226_c: isoheptadecanoyl-CDPdiacylglycerol-serine O-phosphatidyltransferase | L-Serine + CDP-1,2-diisoheptadecanoylglycerol → CMP + 2 H+ + Diisoheptadecanoylphosphatidylserine | cytosol | 2.7.8.8 | - | -
rxn10232_c: isoheptadecanoyl-phosphatidylserine decarboxylase | 2 H+ + Diisoheptadecanoylphosphatidylserine → CO2 + Diisoheptadecanoylphosphatidylethanolamine | cytosol | 4.1.1.65 | - | -
rxn08822_c: Lysophospholipase L2 (2-acylglycerophosphotidate, n-C18:0) | 2 H+ + Glycerol-3-phosphate + ocdca → H2O + 2-octadecanoyl-sn-glycerol 3-phosphate | cytosol | 3.1.1.5 | - | -
rxn09128_c: Phospholipase A1 (phosphatidate, n-C18:0) (periplasm) | H+ + ocdca + 2-octadecanoyl-sn-glycerol 3-phosphate → H2O + 1,2-dioctadecanoyl-sn-glycerol 3-phosphate | cytosol | 3.1.1.32 | - | -
rxn08311_c: CDP-diacylglycerol synthetase (n-C18:0) | CTP + 1,2-dioctadecanoyl-sn-glycerol 3-phosphate ⇌ PPi + H+ + CDP-1,2-dioctadecanoylglycerol | cytosol | 2.7.7.41 | 1256219_._3_._peg_._1276 | -
rxn08299_c: diacylglycerol kinase (n-C18:0) | ATP + 1,2-Diacyl-sn-glycerol dioctadecanoyl ⇌ ADP + 1,2-dioctadecanoyl-sn-glycerol 3-phosphate | cytosol | 2.7.1.107 | 1256219_._3_._peg_._623 | -
rxn10206_c: anteisoheptadecanoyl-glycerol-3-phosphate O-acyltransferase | Glycerol-3-phosphate + fa12coa → CoA + 1-anteisoheptadecanoyl-sn-glycerol 3-phosphate | cytosol | 2.3.1.15 | - | -
rxn10227_c: anteisoheptadecanoyl-CDPdiacylglycerol-serine O-phosphatidyltransferase | L-Serine + CDP-1,2-dianteisoheptadecanoylglycerol → CMP + 2 H+ + Dianteisoheptadecanoylphosphatidylserine | cytosol | 2.7.8.8 | - | -
rxn10233_c: anteisoheptadecanoyl-phosphatidylserine decarboxylase | 2 H+ + Dianteisoheptadecanoylphosphatidylserine → CO2 + Dianteisoheptadecanoylphosphatidylethanolamine | cytosol | 4.1.1.65 | - | -
rxn05451_c: 12-methyl-tetra-decanoyl-ACP:[acyl-carrier-protein] transferase | CoA + 2 H+ + 12-methyl-tetra-decanoyl-ACP ⇌ fa4coa + ACP | cytosol | 2.3.1.0 | 1256219_._3_._peg_._607 | -
rxn05455_c: 12-methyl-tridecanoyl-ACP:[acyl-carrier-protein] transferase | CoA + 2 H+ + 12-methyl-tridecanoyl-ACP ⇌ fa1coa + ACP | cytosol | 2.3.1.0 | 1256219_._3_._peg_._607 | -
rxn05454_c: 15-methyl-hexa-decanoyl-ACP:[acyl-carrier-protein] transferase | CoA + 2 H+ + 15-methyl-hexa-decanoyl-ACP ⇌ fa11coa + ACP | cytosol | 2.3.1.0 | 1256219_._3_._peg_._607 | -
rxn05383_c: 3-methylbutanoyl-CoA:[acyl-carrier-protein] transferase | Isovaleryl-CoA + ACP ⇌ CoA + H+ + isovaleryl-ACP | cytosol | 2.3.1.0 | 1256219_._3_._peg_._607 | -
rxn05384_c: 3-methylbutanoyl-ACP:malonyl-[acyl-carrier-protein] C-acyltransferase (decarboxylating) | Malonyl-acyl-carrierprotein- + isovaleryl-ACP → CO2 + ACP + 5-methyl-3-oxo-hexanoyl-ACP | cytosol | 2.3.1.0 | 1256219_._3_._peg_._603 and 1256219_._3_._peg_._609 | -
rxn05385_c: 5-methyl-3-oxo-hexanoyl-ACP:NADP+ oxidoreductase | NADPH + H+ + 5-methyl-3-oxo-hexanoyl-ACP → NADP + 5-methyl-3-hydroxy-hexanoyl-ACP | cytosol | 1.1.1.0 | - | -
rxn05386_c: 5-methyl-3-hydroxy-hexanoyl-ACP hydro-lyase | 5-methyl-3-hydroxy-hexanoyl-ACP → H2O + 5-methyl-trans-hex-2-enoyl-ACP | cytosol | 4.2.1.0 | - | -
rxn05439_c: 5-methyl-trans-hex-2-enoyl-ACP:NAD+ oxidoreductase (A-specific) | NADH + H+ + 5-methyl-trans-hex-2-enoyl-ACP → NAD + 5-methyl-hexanoyl-ACP | cytosol | 1.3.1.0 | - | -
rxn05388_c: 5-methyl-hexanoyl-ACP:malonyl-[acyl-carrier-protein] C-acyltransferase (decarboxylating) | Malonyl-acyl-carrierprotein- + 5-methyl-hexanoyl-ACP → CO2 + ACP + 7-methyl-3-oxo-octanoyl-ACP | cytosol | 2.3.1.0 | 1256219_._3_._peg_._603 and 1256219_._3_._peg_._609 | -
rxn05389_c: 7-methyl-3-oxo-octanoyl-ACP:NADP+ oxidoreductase | NADPH + H+ + 7-methyl-3-oxo-octanoyl-ACP → NADP + 7-methyl-3-hydroxy-octanoyl-ACP | cytosol | 1.1.1.0 | - | -
rxn05390_c: 7-methyl-3-hydroxy-octanoyl-ACP hydro-lyase | 7-methyl-3-hydroxy-octanoyl-ACP → H2O + 7-methyl-trans-oct-2-enoyl-ACP | cytosol | 4.2.1.0 | - | -
rxn05391_c: 7-methyl-trans-oct-2-enoyl-ACP:NADP+ oxidoreductase (A-specific) | NADPH + H+ + 7-methyl-trans-oct-2-enoyl-ACP → NADP + 7-methyl-octanoyl-ACP | cytosol | 1.3.1.0 | - | -
rxn05392_c: 7-methyl-octanoyl-ACP:malonyl-[acyl-carrier-protein] C-acyltransferase (decarboxylating) | Malonyl-acyl-carrierprotein- + 7-methyl-octanoyl-ACP → CO2 + ACP + 9-methyl-3-oxo-decanoyl-ACP | cytosol | 2.3.1.0 | 1256219_._3_._peg_._603 and 1256219_._3_._peg_._609 | -
rxn05393_c: 9-methyl-3-oxo-decanoyl-ACP:NADP+ oxidoreductase | NADPH + H+ + 9-methyl-3-oxo-decanoyl-ACP → NADP + 9-methyl-3-hydroxy-decanoyl-ACP | cytosol | 1.1.1.0 | - | -
rxn05394_c: 9-methyl-3-hydroxy-decanoyl-ACP hydro-lyase | 9-methyl-3-hydroxy-decanoyl-ACP → H2O + 9-methyl-trans-dec-2-enoyl-ACP | cytosol | 4.2.1.0 | - | -
rxn05441_c: 9-methyl-trans-dec-2-enoyl-ACP:NAD+ oxidoreductase (A-specific) | NADH + H+ + 9-methyl-trans-dec-2-enoyl-ACP → NAD + 9-methyl-decanoyl-ACP | cytosol | 1.3.1.0 | - | -
rxn05396_c: 9-methyl-decanoyl-ACP:malonyl-[acyl-carrier-protein] C-acyltransferase (decarboxylating) | Malonyl-acyl-carrierprotein- + 9-methyl-decanoyl-ACP → CO2 + ACP + 11-methyl-3-oxo-dodecanoyl-ACP | cytosol | 2.3.1.0 | 1256219_._3_._peg_._603 and 1256219_._3_._peg_._609 | -
rxn05397_c: 11-methyl-3-oxo-dodecanoyl-ACP:NADP+ oxidoreductase | NADPH + H+ + 11-methyl-3-oxo-dodecanoyl-ACP → NADP + 11-methyl-3-hydroxy-dodecanoyl-ACP | cytosol | 1.1.1.0 | - | -
rxn05398_c: 11-methyl-3-hydroxy-dodecanoyl-ACP hydro-lyase | 11-methyl-3-hydroxy-dodecanoyl-ACP → H2O + 11-methyl-trans-dodec-2-enoyl-ACP | cytosol | 4.2.1.0 | - | -
rxn05442_c: 11-methyl-trans-dodec-2-enoyl-ACP:NAD+ oxidoreductase (A-specific) | NADH + H+ + 11-methyl-trans-dodec-2-enoyl-ACP → NAD + 11-methyl-dodecanoyl-ACP | cytosol | 1.3.1.0 | - | -
rxn05400_c: 11-methyl-dodecanoyl-ACP:malonyl-[acyl-carrier-protein] C-acyltransferase (decarboxylating) | Malonyl-acyl-carrierprotein- + 11-methyl-dodecanoyl-ACP → CO2 + ACP + 13-methyl-3-oxo-tetra-decanoyl-ACP | cytosol | 2.3.1.0 | 1256219_._3_._peg_._603 and 1256219_._3_._peg_._609 | -
rxn05401_c: 13-methyl-3-oxo-tetra-decanoyl-ACP:NADP+ oxidoreductase | NADPH + H+ + 13-methyl-3-oxo-tetra-decanoyl-ACP → NADP + 13-methyl-3-hydroxy-tetra-decanoyl-ACP | cytosol | 1.1.1.0 | - | -
rxn05402_c: 13-methyl-3-hydroxy-tetra-decanoyl-ACP hydro-lyase | 13-methyl-3-hydroxy-tetra-decanoyl-ACP → H2O + 13-methyl-trans-tetra-dec-2-enoyl-ACP | cytosol | 4.2.1.0 | - | -
rxn05403_c: 13-methyl-trans-tetra-dec-2-enoyl-ACP:NADP+ oxidoreductase (A-specific) | NADPH + H+ + 13-methyl-trans-tetra-dec-2-enoyl-ACP → NADP + 13-methyl-tetra-decanoyl-ACP | cytosol | 1.3.1.0 | - | -
rxn05404_c: 13-methyl-tetra-decanoyl-ACP:malonyl-[acyl-carrier-protein] C-acyltransferase (decarboxylating) | Malonyl-acyl-carrierprotein- + 13-methyl-tetra-decanoyl-ACP → CO2 + ACP + 15-methyl-3-oxo-hexa-decanoyl-ACP | cytosol | 2.3.1.0 | 1256219_._3_._peg_._603 and 1256219_._3_._peg_._609 | -
rxn05405_c: 15-methyl-3-oxo-hexa-decanoyl-ACP:NADP+ oxidoreductase | NADPH + H+ + 15-methyl-3-oxo-hexa-decanoyl-ACP → NADP + 15-methyl-3-hydroxy-hexa-decanoyl-ACP | cytosol | 1.1.1.0 | - | -
rxn05406_c: 15-methyl-3-hydroxy-hexa-decanoyl-ACP hydro-lyase | 15-methyl-3-hydroxy-hexa-decanoyl-ACP → H2O + 15-methyl-trans-hexa-dec-2-enoyl-ACP | cytosol | 4.2.1.0 | - | -
rxn05407_c: 15-methyl-trans-hexa-dec-2-enoyl-ACP:NADP+ oxidoreductase (A-specific) | NADPH + H+ + 15-methyl-trans-hexa-dec-2-enoyl-ACP → NADP + 15-methyl-hexa-decanoyl-ACP | cytosol | 1.3.1.0 | - | -
rxn05360_c: 4-methyl-3-oxo-hexanoyl-ACP:NADP+ oxidoreductase | NADPH + H+ + 4-methyl-3-oxo-hexanoyl-ACP → NADP + 4-methyl-3-hydroxy-hexanoyl-ACP | cytosol | 1.1.1.0 | - | -
rxn05361_c: 4-methyl-3-hydroxy-hexanoyl-ACP hydro-lyase | 4-methyl-3-hydroxy-hexanoyl-ACP → H2O + 4-methyl-trans-hex-2-enoyl-ACP | cytosol | 4.2.1.0 | - | -
rxn05362_c: 4-methyl-trans-hex-2-enoyl-ACP:NADP+ oxidoreductase (A-specific) | NADPH + H+ + 4-methyl-trans-hex-2-enoyl-ACP → NADP + 4-methyl-hexanoyl-ACP | cytosol | 1.3.1.0 | - | -
rxn05363_c: 4-methyl-hexanoyl-ACP:malonyl-[acyl-carrier-protein] C-acyltransferase (decarboxylating) | Malonyl-acyl-carrierprotein- + 4-methyl-hexanoyl-ACP → CO2 + ACP + 6-methyl-3-oxo-octanoyl-ACP | cytosol | 2.3.1.0 | 1256219_._3_._peg_._603 and 1256219_._3_._peg_._609 | -
rxn05364_c: 6-methyl-3-oxo-octanoyl-ACP:NADP+ oxidoreductase | NADPH + H+ + 6-methyl-3-oxo-octanoyl-ACP → NADP + 6-methyl-3-hydroxy-octanoyl-ACP | cytosol | 1.1.1.0 | - | -
rxn05365_c: 6-methyl-3-hydroxy-octanoyl-ACP hydro-lyase | 6-methyl-3-hydroxy-octanoyl-ACP → H2O + 6-methyl-trans-oct-2-enoyl-ACP | cytosol | 4.2.1.0 | - | -
rxn05366_c: 6-methyl-trans-oct-2-enoyl-ACP:NADP+ oxidoreductase (A-specific) | NADPH + H+ + 6-methyl-trans-oct-2-enoyl-ACP → NADP + 6-methyl-octanoyl-ACP | cytosol | 1.3.1.0 | - | -
rxn05367_c: 6-methyl-octanoyl-ACP:malonyl-[acyl-carrier-protein] C-acyltransferase (decarboxylating) | Malonyl-acyl-carrierprotein- + 6-methyl-octanoyl-ACP → CO2 + ACP + 8-methyl-3-oxo-decanoyl-ACP | cytosol | 2.3.1.0 | 1256219_._3_._peg_._603 and 1256219_._3_._peg_._609 | -
rxn05368_c: 8-methyl-3-oxo-decanoyl-ACP:NADP+ oxidoreductase | NADPH + H+ + 8-methyl-3-oxo-decanoyl-ACP → NADP + 8-methyl-3-hydroxy-decanoyl-ACP | cytosol | 1.1.1.0 | - | -
rxn05369_c: 8-methyl-3-hydroxy-decanoyl-ACP hydro-lyase | 8-methyl-3-hydroxy-decanoyl-ACP → H2O + 8-methyl-trans-dec-2-enoyl-ACP | cytosol | 4.2.1.0 | - | -
rxn05435_c: 8-methyl-trans-dec-2-enoyl-ACP:NAD+ oxidoreductase (A-specific) | NADH + H+ + 8-methyl-trans-dec-2-enoyl-ACP → NAD + 8-methyl-decanoyl-ACP | cytosol | 1.3.1.0 | - | -
rxn05371_c: 8-methyl-decanoyl-ACP:malonyl-[acyl-carrier-protein] C-acyltransferase (decarboxylating) | Malonyl-acyl-carrierprotein- + 8-methyl-decanoyl-ACP → CO2 + ACP + 10-methyl-3-oxo-dodecanoyl-ACP | cytosol | 2.3.1.0 | 1256219_._3_._peg_._603 and 1256219_._3_._peg_._609 | -
rxn05372_c: 10-methyl-3-oxo-dodecanoyl-ACP:NADP+ oxidoreductase | NADPH + H+ + 10-methyl-3-oxo-dodecanoyl-ACP → NADP + 10-methyl-3-hydroxy-dodecanoyl-ACP | cytosol | 1.1.1.0 | - | -
rxn05373_c: 10-methyl-3-hydroxy-dodecanoyl-ACP hydro-lyase | 10-methyl-3-hydroxy-dodecanoyl-ACP → H2O + 10-methyl-trans-dodec-2-enoyl-ACP | cytosol | 4.2.1.0 | - | -
rxn05436_c: 10-methyl-trans-dodec-2-enoyl-ACP:NAD+ oxidoreductase (A-specific) | NADH + H+ + 10-methyl-trans-dodec-2-enoyl-ACP → NAD + 10-methyl-dodecanoyl-ACP | cytosol | 1.3.1.0 | - | -
rxn05375_c: 10-methyl-dodecanoyl-ACP:malonyl-[acyl-carrier-protein] C-acyltransferase (decarboxylating) | Malonyl-acyl-carrierprotein- + 10-methyl-dodecanoyl-ACP → CO2 + ACP + 12-methyl-3-oxo-tetra-decanoyl-ACP | cytosol | 2.3.1.0 | 1256219_._3_._peg_._603 and 1256219_._3_._peg_._609 | -
rxn05376_c: 12-methyl-3-oxo-tetra-decanoyl-ACP:NADP+ oxidoreductase | NADPH + H+ + 12-methyl-3-oxo-tetra-decanoyl-ACP → NADP + 12-methyl-3-hydroxy-tetra-decanoyl-ACP | cytosol | 1.1.1.0 | - | -
rxn05377_c: 12-methyl-3-hydroxy-tetra-decanoyl-ACP hydro-lyase | 12-methyl-3-hydroxy-tetra-decanoyl-ACP → H2O + 12-methyl-trans-tetra-dec-2-enoyl-ACP | cytosol | 4.2.1.0 | - | -
rxn05437_c: 12-methyl-trans-tetra-dec-2-enoyl-ACP:NAD+ oxidoreductase (A-specific) | NADH + H+ + 12-methyl-trans-tetra-dec-2-enoyl-ACP → NAD + 12-methyl-tetra-decanoyl-ACP | cytosol | 1.3.1.0 | - | -
rxn05379_c: 12-methyl-tetra-decanoyl-ACP:malonyl-[acyl-carrier-protein] C-acyltransferase (decarboxylating) | Malonyl-acyl-carrierprotein- + 12-methyl-tetra-decanoyl-ACP → CO2 + ACP + 14-methyl-3-oxo-hexa-decanoyl-ACP | cytosol | 2.3.1.0 | 1256219_._3_._peg_._603 and 1256219_._3_._peg_._609 | -
rxn05380_c: 14-methyl-3-oxo-hexa-decanoyl-ACP:NADP+ oxidoreductase | NADPH + H+ + 14-methyl-3-oxo-hexa-decanoyl-ACP → NADP + 14-methyl-3-hydroxy-hexa-decanoyl-ACP | cytosol | 1.1.1.0 | - | -
rxn05381_c: 14-methyl-3-hydroxy-hexa-decanoyl-ACP hydro-lyase | 14-methyl-3-hydroxy-hexa-decanoyl-ACP → H2O + 14-methyl-trans-hexa-dec-2-enoyl-ACP | cytosol | 4.2.1.0 | - | -
rxn05438_c: 14-methyl-trans-hexa-dec-2-enoyl-ACP:NAD+ oxidoreductase (A-specific) | NADH + H+ + 14-methyl-trans-hexa-dec-2-enoyl-ACP → NAD + 14-methyl-hexa-decanoyl-ACP | cytosol | 1.3.1.0 | - | -
rxn13783_c: DNA replication | → DNA replication | cytosol | - | (1256219_._3_._peg_._1022 or 1256219_._3_._peg_._1023) and (1256219_._3_._peg_._1739 or 1256219_._3_._peg_._1740) and (1256219_._3_._peg_._2215 or 1256219_._3_._peg_._2760) and (1256219_._3_._peg_._2751 or 1256219_._3_._peg_._2753 or 1256219_._3_._peg_._917) and (1256219_._3_._peg_._842 or 1256219_._3_._peg_._843) and 1256219_._3_._peg_._1193 and 1256219_._3_._peg_._1715 and 1256219_._3_._peg_._1722 and 1256219_._3_._peg_._1738 and 1256219_._3_._peg_._1747 and 1256219_._3_._peg_._2205 and 1256219_._3_._peg_._2423 and 1256219_._3_._peg_._2755 and 1256219_._3_._peg_._2756 and 1256219_._3_._peg_._2761 and 1256219_._3_._peg_._317 and 1256219_._3_._peg_._797 and 1256219_._3_._peg_._798 and 1256219_._3_._peg_._805 | -
rxn03046_c: ATP:guanidinoethyyl-methyl-phosphate phosphotransferase | ATP + Guanidinoethyl methyl phosphate ⇌ ADP + H+ + N'-Phosphoguanidinoethyl methyl phosphate | cytosol | 2.7.3.7 | 1256219_._3_._peg_._519 | -
rxn00771_c: ATP:D-ribose-5-phosphate 1-phosphotransferase | ATP + H+ + ribose-5-phosphate ⇌ ADP + Ribose 1,5-bisphosphate | cytosol | 2.7.1.18 | 1256219_._3_._peg_._1293 | -
rxn10304_c: isopentadecanoyl-lipoteichoic acid synthesis (n=24), linked, glucose substituted | 24 UDP-glucose + Isopentadecanoyllipoteichoic acid (n=24), linked, unsubstituted ⇌ 24 UDP + Isopentadecanoyllipoteichoic acid (n=24), linked, glucose substituted | cytosol | 2.4.1.52 | 1256219_._3_._peg_._1375 or 1256219_._3_._peg_._1376 or 1256219_._3_._peg_._2253 or 1256219_._3_._peg_._2254 | -
rxn03463_c: rxn03463 | CMP-N-acetylneuraminate + GT1a ⇌ CMP + H+ + GQ1 | cytosol | 2.4.99.8 | 1256219_._3_._peg_._1681 | -
rxn03465_c: Acylneuraminyl hydrolase | Neu5Ac + GT1b ⇌ H2O + GQ1 | cytosol | 3.2.1.18 | 1256219_._3_._peg_._2184 or 1256219_._3_._peg_._2270 or 1256219_._3_._peg_._2271 | -
rxn00816_c: Lactose galactohydrolase | H2O + LACT ⇌ D-Glucose + Galactose | cytosol | 3.2.1.108, 3.2.1.23 | 1256219_._3_._peg_._21 or 1256219_._3_._peg_._21 | -
rxn08934_c: Maltodextrin glucosidase (maltopentaose) | H2O + Maltopentaose ⇌ D-Glucose + Maltotetraose | cytosol | - | 1256219_._3_._peg_._1244 or 1256219_._3_._peg_._1604 | -
rxn08935_c: Maltodextrin glucosidase (maltohexaose) | H2O + Maltohexaose ⇌ D-Glucose + Maltopentaose | cytosol | - | 1256219_._3_._peg_._1244 or 1256219_._3_._peg_._1604 | -
rxn08933_c: Maltodextrin glucosidase (maltotetraose) | H2O + Maltotetraose ⇌ D-Glucose + Amylotriose | cytosol | - | 1256219_._3_._peg_._1244 or 1256219_._3_._peg_._1604 | -
rxn00223_c: D-glucose aldose-ketose-isomerase | D-Glucose ⇌ D-Fructose | cytosol | 5.3.1.5 | 1256219_._3_._peg_._1129 or 1256219_._3_._peg_._899 or 1256219_._3_._peg_._900 | -
rxn08936_c: Maltodextrin glucosidase (maltoheptaose) | H2O + Maltoheptaose ⇌ D-Glucose + Maltohexaose | cytosol | - | 1256219_._3_._peg_._1244 or 1256219_._3_._peg_._1604 | -
rxn09978_c: beta-glucosidase (methyl-alpha-D-glucoside) | H2O + alpha-Methyl-D-glucoside ⇌ D-Glucose + Methanol | cytosol | 3.2.1.21 | 1256219_._3_._peg_._2184 or 1256219_._3_._peg_._2270 or 1256219_._3_._peg_._2271 | -
rxn09979_c: beta-glucosidase | H2O + beta-Methylglucoside ⇌ D-Glucose + Methanol | cytosol | 3.2.1.21 | 1256219_._3_._peg_._2184 or 1256219_._3_._peg_._2270 or 1256219_._3_._peg_._2271 | -
rxn03462_c: Gal-beta1->3GalNAc-beta1->4Gal-beta1->4Glc-beta1->1'Cer galactohydrolase | H2O + GA1 ⇌ Galactose + GA2 | cytosol | 3.2.1.23 | 1256219_._3_._peg_._21 | -
rxn06752_c: rxn06752 | H2O + GM2 ⇌ Neu5Ac + GA2 | cytosol | 3.2.1.18 | 1256219_._3_._peg_._2184 or 1256219_._3_._peg_._2270 or 1256219_._3_._peg_._2271 | -
rxn06394_c: rxn06394 | Neu5Ac + LacCer ⇌ H2O + GM3 | cytosol | 3.2.1.18 | 1256219_._3_._peg_._2184 or 1256219_._3_._peg_._2270 or 1256219_._3_._peg_._2271 | -
rxn03467_c: rxn03467 | H2O + GT1b ⇌ Neu5Ac + GD1b | cytosol | 3.2.1.18 | 1256219_._3_._peg_._2184 or 1256219_._3_._peg_._2270 or 1256219_._3_._peg_._2271 | -
rxn06760_c: rxn06760 | Neu5Ac + GM1 ⇌ H2O + GD1a | cytosol | 3.2.1.18 | 1256219_._3_._peg_._2184 or 1256219_._3_._peg_._2270 or 1256219_._3_._peg_._2271 | -
rxn03185_c: rxn03185 | CMP-N-acetylneuraminate + GD1a ⇌ CMP + H+ + GT1b | cytosol | 2.4.99.8 | 1256219_._3_._peg_._1681 | -